AGORA2 Staphylococcus epidermidis FRI909: genome-scale metabolic model of Staphylococcus epidermidis FRI909 (version 2.01)
AGORA2 reconstructs the metabolism of human-associated microbes: drafts from KBase/ModelSEED refined with the DEMETER pipeline (Heinken et al. 2023, PMID 36658342).

The model has 1671 reactions, 1576 metabolites and 1154 genes. Metabolites by compartment: cytosol 1405, extracellular space 171.

Subsystems (reactions, genes):
- Exchange/demand reaction: 189, 124
- Glycerophospholipid metabolism: 177, 65
- Transport, extracellular: 169, 142
- Fatty acid synthesis: 120, 13
- Cell wall biosynthesis: 83, 53
- Nucleotide interconversion: 70, 51
- Valine, leucine, and isoleucine metabolism: 37, 33
- Arginine and proline metabolism: 35, 52
- Xenobiotics metabolism: 32, 31
- Glycolysis/gluconeogenesis: 31, 56
- Folate metabolism: 29, 28
- Pyruvate metabolism: 29, 49
- Ubiquinone and other terpenoid-quinone biosynthesis: 24, 10
- Methionine and cysteine metabolism: 24, 34
- Pentose phosphate pathway: 24, 31
- Fatty acid oxidation: 23, 18
- Pyrimidine synthesis: 23, 15
- Citric acid cycle: 22, 30
- Glycine, serine, alanine, and threonine metabolism: 22, 29
- Reactions with no subsystem: 19, 29
- Peptide metabolism: 18, 4
- Flavonoid, isoflavonoid, and polyphenol metabolism: 16, 16
- Miscellaneous: 14, 26
- Fructose and mannose metabolism: 14, 25
- Thiamine metabolism: 14, 26
- Pyrimidine catabolism: 13, 14
- Purine catabolism: 13, 15
- Tryptophan metabolism: 13, 21
- Aminosugar metabolism: 13, 18
- Histidine metabolism: 13, 18
- Lysine metabolism: 12, 16
- CoA synthesis: 12, 13
- Phenylalanine metabolism: 12, 14
- NAD metabolism: 12, 11
- Pentose and glucuronate interconversions: 11, 16
- Vitamin B12 metabolism: 11, 7
- Purine synthesis: 11, 13
- Alanine and aspartate metabolism: 11, 9
- Vitamin B2 metabolism: 11, 13
- Propanoate metabolism: 10, 19
- Glutathione metabolism: 10, 12
- Glutamate metabolism: 10, 13
- Biotin metabolism: 10, 12
- Terpenoid backbone biosynthesis: 10, 10
- Heme synthesis: 10, 10
- Urea cycle: 9, 13
- Sulfur metabolism: 9, 17
- Beta-alanine metabolism: 8, 15
- Glyoxylate and dicarboxylate metabolism: 7, 14
- Butanoate metabolism: 7, 11
- Tyrosine metabolism: 7, 14
- Galactose metabolism: 7, 12
- Squalene and cholesterol synthesis: 7, 16
- Vitamin B6 metabolism: 6, 8
- Inositol phosphate metabolism: 6, 5
- Drug metabolism: 5, 3
- Cholesterol metabolism: 5, 6
- Starch and sucrose metabolism: 5, 5
- Nucleotide salvage pathway: 4, 7
- Phenylpropanoid biosynthesis: 4, 2
- Nucleotide sugar metabolism: 4, 7
- O-glycan degradation: 4, 1
- Vitamin A metabolism: 4, 7
- Selenoamino acid metabolism: 4, 7
- Unassigned: 4, 7
- Tetrahydrobiopterin metabolism: 3, 3
- Bile acid metabolism: 3, 7
- Sphingolipid metabolism: 3, 3
- Fatty acid biosynthesis: 3, 3
- Naphthalene degradation: 3, 1
- ROS detoxification: 3, 7
- Polycyclic aromatic hydrocarbon degradation: 2, 1
- Benzoate degradation: 2, 2
- Zeatin biosynthesis: 2, 2
- D-Arginine and D-ornithine metabolism: 2, 1
- Toluene degradation: 2, 4
- Aminobenzoate degradation: 2, 4
- Methane metabolism: 2, 2
- N-glycan degradation: 2, 1
- Atrazine degradation: 2, 3
- C5-branched dibasic acid metabolism: 2, 4
- Oxidative phosphorylation: 2, 6
- Nicotine degradation: 2, 2
- tRNA Charging: 2, 3
- Geraniol degradation: 2, 5
- Bile acid synthesis: 2, 5
- Taurine and hypotaurine metabolism: 2, 3
- Histone phosphorylation: 2, 4
- Limonene and pinene degradation: 2, 2
- Nitrogen metabolism: 2, 1
- Isoquinoline alkaloid biosynthesis: 2, 3
- Others: 2, 4
- Plant polysaccharide degradation: 1, 1
- Indole alkaloid biosynthesis: 1, 1
- Steroid metabolism: 1, 3
- Arachidonic acid metabolism: 1, 2
- Biosynthesis of siderophore group nonribosomal peptides: 1, 1
- Lipopolysaccharide biosynthesis: 1, 2
- Ascorbate and aldarate metabolism: 1, 1
- Cyanoamino acid metabolism: 1, 4
- Lipoate metabolism: 1, 1